Exchange and demand reactions in Bulleidia extructa W1219
Subsystem of 679192.3 (emmamglass/ProbioticsAndWomensHealth), a genome-scale metabolic model of Bulleidia extructa W1219. It holds 49 reactions.

Boundary reactions, extracellular, both ways: Folate; L-Leucine; Deoxycytidine; L-Cysteine; L-Tyrosine; L-Tryptophan; L-Valine; Nicotinamide; Citrulline; Thyminose; L-Proline; Sulfate; Riboflavin; Pyridoxol; L-Methionine; Thiamin; Na+; PAN; Co2+; H2O; Oxalate; Sulfite; Phosphate; Fe2+; L-Phenylalanine; BIOT; Ca2+; 5-Hydroxy-2-oxo-4-ureido-2,5-dihydro-1H-imidazole-5-carboxylate; Formate; K+; Cl-; Mg; L-Histidine; Mn2+; Adenosine; H+; L-Alanine; L-Arginine; L-Asparagine; L-Aspartate; L-Glutamine; L-Glutamate; Glycine; L-Isoleucine; L-Lysine; L-Serine; L-Threonine; D-Glucose.

Boundary reactions, cytosol, leaves the system: Biomass.